Tyrosine metabolism in an organism or community that the file does not name
Subsystem of target_model_Cluster03_t1pks_t3pks_nrps (kaist-sbml/gem), a genome-scale metabolic model of an organism or community that the file does not name. It holds 11 reactions and 6 genes.

- Maleylpyruvate <=> 3-Fumarylpyruvate in the cytoplasm. 3-Maleylpyruvate cis-trans-isomerase, encoded by SVEN_RS07800.
- H2O + 4-Fumarylacetoacetate <=> H+ + Fumarate + Acetoacetate in the cytoplasm. 4-fumarylacetoacetate fumarylhydrolase, encoded by SVEN_RS21245.
- 5-Carboxymethyl-2-hydroxymuconate <=> 5-Carboxy-2-oxohept-3-enedioate in the cytoplasm. 5-Carboxymethyl-2-hydroxymuconate delta2,delta4-2-oxo,delta3-isomerase, encoded by SVEN_RS25985.
- 2 H2O + 2 Indole-5,6-quinone <=> O2 + 2 5,6-Dihydroxyindole in the cytoplasm. 5,6-dihydroxyindole:oxygen oxidoreductase, encoded by SVEN_RS33880.
- Nicotinamide adenine dinucleotide + 3,4-dihydroxyphenylethyleneglycol <=> 3,4-dihydroxymandelaldehyde + Nicotinamide adenine dinucleotide - reduced + H+ in the cytoplasm. 3,4-dihydroxyphenylethyleneglycol:NAD+ oxidoreductase, encoded by SVEN_RS09820.
- H+ + L-Tyrosine <=> CO2 + tyramine in the cytoplasm. L-tyrosine carboxy-lyase (tyramine-forming), encoded by SVEN_RS03080.
- L-dopa zwitterion + H2O <=> L-Tyrosine + O2 in the cytoplasm. L-Tyrosine:oxygen oxidoreductase, encoded by SVEN_RS33880.
- O2 + L-Tyrosine <=> L-dopaquinone zwitterion + L-dopa zwitterion + H2O in the cytoplasm. L-Tyrosine,L-dopa:oxygen oxidoreductase, encoded by SVEN_RS33880.
- 2 L-Tyrosine + O2 <=> 2 L-dopa zwitterion in the cytoplasm. 1,2-benzenediol:oxygen oxidoreductase, encoded by SVEN_RS33880.
- L-dopa zwitterion + H+ <=> CO2 + dopamine in the cytoplasm. 3,4-Dihydroxy-L-phenylalanine carboxy-lyase, encoded by SVEN_RS03080.
- 2 L-dopa zwitterion + O2 <=> 2 L-dopaquinone zwitterion + 2 H2O in the cytoplasm. 3,4-dihydroxy-L-phenylalanine:oxygen oxidoreductase, encoded by SVEN_RS33880.

Genes: SVEN_RS07800, SVEN_RS03080, SVEN_RS33880, SVEN_RS21245, SVEN_RS25985, SVEN_RS09820